One subsystem of Automatically generated model for Zebrafish-Full-het - Zebrafish-Full-het (SimonLammmm/ad-pd-retinoid), a genome-scale metabolic model of an organism or community that the file does not name: 5 reactions.
The model file names no subsystems; reactions are grouped by the subsystem or pathway that their identifiers have in BiGG, VMH, KEGG or MetaCyc, so a group may be only a fragment of its pathway.

1. sarcosine:oxygen oxidoreductase (demethylating) [cytosol], EC 1.5.3.1
   H2O + O2 + Sarcosine => Hydrogen peroxide + Glycine + Formaldehyde  (cytoplasm)

2. 5,10-Methylenetetrahydrofolate:glycine hydroxymethyltransferase [cytosol], EC 2.1.2.1
   H2O + Glycine + 5,10-Methylenetetrahydrofolate <=> L-Serine + 5,6,7,8-Tetrahydrofolate  (cytoplasm)

3. 3-Phospho-D-glycerate:NAD+ 2-oxidoreductase [cytosol], EC 1.1.1.95
   Nicotinamide adenine dinucleotide + 3-Phospho-D-glycerate => Nicotinamide adenine dinucleotide - reduced + proton + 3-Phosphohydroxypyruvate  (cytoplasm)

4. 3-Phosphoserine:2-oxoglutarate aminotransferase [cytosol], EC 2.6.1.52
   L-Glutamate + 3-Phosphohydroxypyruvate => 2-Oxoglutarate + O-Phospho-L-serine  (cytoplasm)

5. O-phospho-L-serine phosphohydrolase [cytosol], EC 3.1.3.3
   H2O + O-Phospho-L-serine => Phosphate + L-Serine  (cytoplasm)

Subsystem: Glycine and Serine Metabolism